Treponema_bryantii_NK4A124_[TrebryNK4A124_FD] (thh32/MiMiC2): urea cycle
Organism: Treponema bryantii NK4A124
4 reactions and 4 genes.

1. L-Arginine amidinohydrolase, EC 3.5.3.1
   H2O + L-Arginine => Ornithine + Urea  (cytosol)
   Genes: scaffold00013_22155_21262

2. Carbamoyl-phosphate:L-ornithine carbamoyltransferase, EC 2.1.3.3
   Ornithine + Carbamoylphosphate <=> H+ + Phosphate + Citrulline  (cytosol)
   Genes: scaffold00001_279726_278776

3. L-Citrulline:L-aspartate ligase (AMP-forming), EC 6.3.4.5
   ATP + L-Aspartate + Citrulline => 2 H+ + AMP + PPi + L-Argininosuccinate  (cytosol)
   Genes: scaffold00015_48011_46851

4. 2-(Nomega-L-arginino)succinate arginine-lyase (fumarate-forming), EC 4.3.2.1
   L-Argininosuccinate <=> Fumarate + L-Arginine  (cytosol)
   Genes: scaffold00019_10831_9461